Pentose phosphate pathway in an organism or community that the file does not name
Subsystem of Cola_base (Unsaif/metabolic_modelling_advancements), a genome-scale metabolic model of an organism or community that the file does not name. It holds 11 reactions and 20 genes.
The model file names no subsystems; reactions are grouped by the subsystem or pathway that their identifiers have in BiGG, VMH, KEGG or MetaCyc, so a group may be only a fragment of its pathway.

- 2-Dehydro-3-deoxy-D-gluconate 6-phosphate => Glyceraldehyde 3-phosphate + Pyruvate in the cytosol. 2-dehydro-3-deoxy-phosphogluconate aldolase (EC 4.1.2.55), encoded by WP_015267390.1 or WP_015267524.1.
- Glyceraldehyde 3-phosphate + Sedoheptulose 7-phosphate <=> D-Erythrose 4-phosphate + D-Fructose 6-phosphate in the cytosol. Transaldolase (EC 2.2.1.2), encoded by WP_015266303.1.
- Sedoheptulose 1,7-bisphosphate <=> Dihydroxyacetone phosphate + D-Erythrose 4-phosphate in the cytosol. Sedoheptulose 1,7-bisphosphate D-glyceraldehyde-3-phosphate-lyase (EC 4.1.2.13), encoded by WP_015264020.1 or WP_015266640.1.
- D-Erythrose 4-phosphate + D-Xylulose 5-phosphate <=> D-Fructose 6-phosphate + Glyceraldehyde 3-phosphate in the cytosol. Transketolase (EC 2.2.1.1), encoded by (WP_015265120.1 and WP_015265121.1) or (WP_015266716.1 and WP_015266717.1).
- Alpha-D-Ribose 5-phosphate + D-Xylulose 5-phosphate <=> Glyceraldehyde 3-phosphate + Sedoheptulose 7-phosphate in the cytosol. Transketolase (EC 2.2.1.1), encoded by (WP_015265120.1 and WP_015265121.1) or (WP_015266716.1 and WP_015266717.1).
- ATP + Sedoheptulose 7-phosphate => ADP + H+ + Sedoheptulose 1,7-bisphosphate in the cytosol. Phosphofructokinase (s7p) (EC 2.7.1.11), encoded by WP_015266184.1 or WP_015266938.1.
- D-Glucose 6-phosphate + NADP+ <=> 6-phospho-D-glucono-1,5-lactone + H+ + NADPH in the cytosol. Glucose 6-phosphate dehydrogenase (EC 1.1.1.49), encoded by WP_041739857.1.
- 6-phospho-D-glucono-1,5-lactone + H2O => 6-Phospho-D-gluconate + H+ in the cytosol. 6-phosphogluconolactonase (EC 3.1.1.31), encoded by WP_015266654.1 or WP_015267482.1.
- 6-Phospho-D-gluconate + NADP+ => CO2 + NADPH + D-Ribulose 5-phosphate in the cytosol. Phosphogluconate dehydrogenase (EC 1.1.1.44), encoded by WP_015264330.1 or WP_015266652.1 or WP_015267951.1.
- D-Ribulose 5-phosphate <=> D-Xylulose 5-phosphate in the cytosol. Ribulose 5-phosphate 3-epimerase (EC 5.1.3.1), encoded by WP_015267336.1.
- Alpha-D-Ribose 5-phosphate <=> D-Ribulose 5-phosphate in the cytosol. Ribose-5-phosphate isomerase (EC 5.3.1.6), encoded by WP_015265021.1 or WP_015266651.1.

Genes: WP_015267390.1, WP_015267524.1, WP_015264020.1, WP_015266640.1, WP_041739857.1, WP_015264330.1, WP_015266652.1, WP_015267951.1, WP_015266184.1, WP_015266938.1, WP_015266654.1, WP_015267482.1, WP_015267336.1, WP_015265021.1, WP_015266651.1, WP_015266303.1, WP_015265120.1, WP_015265121.1, WP_015266716.1, WP_015266717.1